Carbon fixation in photosynthetic organisms - Streptomyces noursei NK660
KEGG pathway salu00710
Organism: Streptomyces noursei NK660 (Prokaryotes > Bacteria > Actinomycetota > Streptomyces)
Projected from a reference pathway through KEGG orthologs, so not all of it need apply to this organism.
Class: Metabolism > Energy metabolism

## CAM (Crassulacean acid metabolism), dark (module M00168, complete in this genome)
1) Phosphoenolpyruvate + CO2 => Oxaloacetate. Orthophosphate + Oxaloacetate <=> H2O + Phosphoenolpyruvate + CO2 (R00345, EC 4.1.1.31). Catalysed by phosphoenolpyruvate carboxylase: DC74_3571.
2) Oxaloacetate => (S)-Malate. (S)-Malate + NAD+ <=> Oxaloacetate + NADH + H+ (R00342, EC 1.1.1.37). Catalysed by malate dehydrogenase: DC74_5001.

## Reductive pentose phosphate cycle (Calvin cycle) (module M00165, partly present)
1) CO2 + D-Ribulose 1,5-bisphosphate => 3-Phospho-D-glycerate. Reaction R00024. No gene is listed for this step.
2) 3-Phospho-D-glycerate => 3-Phospho-D-glyceroyl phosphate. ATP + 3-Phospho-D-glycerate <=> ADP + 3-Phospho-D-glyceroyl phosphate (R01512, EC 2.7.2.3). Catalysed by phosphoglycerate kinase: DC74_2419.
3) 3-Phospho-D-glyceroyl phosphate => D-Glyceraldehyde 3-phosphate. D-Glyceraldehyde 3-phosphate + Orthophosphate + NAD+ <=> 3-Phospho-D-glyceroyl phosphate + NADH + H+ (R01061, EC 1.2.1.12). Catalysed by glyceraldehyde 3-phosphate dehydrogenase (phosphorylating): DC74_2420, DC74_1370.
4) D-Glyceraldehyde 3-phosphate <=> Glycerone phosphate (R01015, EC 5.3.1.1). Catalysed by triosephosphate isomerase (TIM): DC74_2418.
5) D-Glyceraldehyde 3-phosphate + Glycerone phosphate => D-Fructose 1,6-bisphosphate. D-Fructose 1,6-bisphosphate <=> Glycerone phosphate + D-Glyceraldehyde 3-phosphate (R01068, EC 4.1.2.13). Catalysed by fructose-bisphosphate aldolase, class II: DC74_6729, DC74_4045.
6) D-Fructose 1,6-bisphosphate => D-Fructose 6-phosphate. D-Fructose 1,6-bisphosphate + H2O <=> D-Fructose 6-phosphate + Orthophosphate (R00762, EC 3.1.3.11). Catalysed by fructose-1,6-bisphosphatase II: DC74_5218.
7) D-Fructose 6-phosphate + D-Glyceraldehyde 3-phosphate <=> D-Erythrose 4-phosphate + D-Xylulose 5-phosphate (R01067, EC 2.2.1.1). Catalysed by transketolase: DC74_2409, DC74_334.
8) D-Erythrose 4-phosphate + Glycerone phosphate => Sedoheptulose 1,7-bisphosphate. Sedoheptulose 1,7-bisphosphate <=> Glycerone phosphate + D-Erythrose 4-phosphate (R01829, EC 4.1.2.13). Catalysed by fructose-bisphosphate aldolase, class II: DC74_6729, DC74_4045.
9) From the product of step 7: D-Erythrose 4-phosphate + D-Fructose 6-phosphate => Sedoheptulose 7-phosphate + D-Glyceraldehyde 3-phosphate. Sedoheptulose 7-phosphate + D-Glyceraldehyde 3-phosphate <=> D-Erythrose 4-phosphate + D-Fructose 6-phosphate (R08575, EC 2.2.1.2). Catalysed by transaldolase: DC74_2410.
10) From the product of step 8: Sedoheptulose 1,7-bisphosphate => Sedoheptulose 7-phosphate. Reaction R01845. No gene is listed for this step.
11) Sedoheptulose 7-phosphate + D-Glyceraldehyde 3-phosphate <=> D-Ribose 5-phosphate + D-Xylulose 5-phosphate (R01641, EC 2.2.1.1). Catalysed by transketolase: DC74_2409, DC74_334.
12) D-Ribose 5-phosphate <=> D-Ribulose 5-phosphate (R01056, EC 5.3.1.6). Catalysed by ribose 5-phosphate isomerase B: DC74_6850, DC74_3149.
13) From the product of step 11: D-Xylulose 5-phosphate => D-Ribulose 5-phosphate. D-Ribulose 5-phosphate <=> D-Xylulose 5-phosphate (R01529, EC 5.1.3.1). Catalysed by ribulose-phosphate 3-epimerase: DC74_1919.
14) D-Ribulose 5-phosphate => D-Ribulose 1,5-bisphosphate. Reaction R01523. No gene is listed for this step.

## Further reactions
* Pyruvate => Phosphoenolpyruvate. ATP + Pyruvate + Orthophosphate <=> AMP + Phosphoenolpyruvate + Diphosphate (R00206, EC 2.7.9.1). Catalysed by pyruvate, orthophosphate dikinase: DC74_3034.

## Modules complete in this genome
* CAM (Crassulacean acid metabolism), dark (M00168)
